Riboflavin metabolism in Helicobacter pylori XZ274
Subsystem of 1127122.3 (emmamglass/PATHGENN), a genome-scale metabolic model of Helicobacter pylori XZ274. It holds 9 reactions and 7 genes.
The model file names no subsystems; reactions are grouped by the subsystem or pathway that their identifiers have in BiGG, VMH, KEGG or MetaCyc, so a group may be only a fragment of its pathway.
The model names genes by KEGG entries, such as hey:MWE_0642. These are probably homologs, not this organism's own genes.

- D-Ribulose5-phosphate -> Formate + H+ + 3-4-dihydroxy-2-butanone4-phosphate in the cytosol. 3,4-Dihydroxy-2-butanone 4-phosphate synthase (EC 4.1.99.12), encoded by hey:MWE_0642.
- 4--1-D-Ribitylamino-5-aminouracil + 3-4-dihydroxy-2-butanone4-phosphate -> 6-7-Dimethyl-8--1-D-ribityllumazine + 2 H2O + Phosphate + H+ in the cytosol. 5-amino-6-(D-ribitylamino)uracil butanedionetransferase (EC 2.5.1.78), encoded by hpyl:HPOK310_0002 or hep:HPPN120_00010.
- H+ + 2 6-7-Dimethyl-8--1-D-ribityllumazine -> Riboflavin + 4--1-D-Ribitylamino-5-aminouracil in the cytosol. 6,7-Dimethyl-8-(1-D-ribityl)lumazine:6,7-dimethyl-8-(1-D-ribityl) (EC 2.5.1.9), encoded by hey:MWE_1790.
- Riboflavin + ATP <-> FMN + ADP in the cytosol. ATP:riboflavin 5'-phosphotransferase (EC 2.7.1.26), encoded by hey:MWE_0438.
- ATP + FMN -> PPi + FAD in the cytosol. ATP:FMN adenylyltransferase (EC 2.7.7.2), encoded by hey:MWE_0438.
- 3 H2O + GTP -> 2,5-Diamino-6-(5'-phosphoribosylamino)-4-pyrimidineone + PPi + Formate + 3 H+ in the cytosol. GTP 7,8-8,9-dihydrolase (diphosphate-forming) (EC 3.5.4.25), encoded by hey:MWE_0642 or hey:MWE_0645.
- H2O + H+ + 2,5-Diamino-6-(5'-phosphoribosylamino)-4-pyrimidineone -> 5-Amino-6--5-phosphoribosylaminouracil + NH3 in the cytosol. 2,5-Diamino-6-hydroxy-4-(5-phosphoribosylamino)-pyrimidine 2-aminohydrolase (EC 3.5.4.26), encoded by hey:MWE_1693.
- 5-Amino-6--5-phosphoribitylaminouracil + NADP <-> NADPH + H+ + 5-Amino-6--5-phosphoribosylaminouracil in the cytosol. 5-Amino-6-(5-Phosphoribitylamino)Uracil:Nadp+ 1'-Oxidoreductase (EC 1.1.1.193), encoded by hey:MWE_1693.
- O2 + 2 Quinol -> 2 Chinone + 2 H2O in the cytosol. Hydroquinone:oxygen oxidoreductase (EC 1.14.18.1), no gene assigned.

Genes: hpyl:HPOK310_0002, hep:HPPN120_00010, hey:MWE_0642, hey:MWE_0645, hey:MWE_1693, hey:MWE_0438, hey:MWE_1790